AGORA2 Helicobacter pylori Hp A 17: Biotin metabolism
Organism: Helicobacter pylori Hp A 17
8 reactions and 8 genes.
Reactions are grouped by the subsystem they have in other AGORA2 strains.

1. 8-amino-7-oxononanoate synthase, EC 2.3.1.47
   L-alanine + proton + Pimeloyl-CoA <-> 8-Amino-7-oxononanoate + Carbon dioxide + Coenzyme A  (cytoplasm)
   MetaNetX MNXR733

2. adenosylmethionine-8-amino-7-oxononanoate transaminase, EC 2.6.1.62
   8-Amino-7-oxononanoate + S-Adenosyl-L-methionine <-> S-Adenosyl-4-methylthio-2-oxobutanoate + 7,8-Diaminononanoate  (cytoplasm)
   Genes: 992036.3.1079.peg
   MetaNetX MNXR700

3. dethiobiotin synthase, EC 6.3.3.3
   ATP + Carbon dioxide + 7,8-Diaminononanoate -> ADP + Dethiobiotin + 3 proton + hydrogenphosphate  (cytoplasm)
   Genes: 992036.3.114.peg
   MetaNetX MNXR1455

4. Biotin synthase, EC 2.8.1.6
   S-Adenosyl-L-methionine + Dethiobiotin + Sulfur -> Biotin + 5-Deoxyadenosine + proton + L-methionine  (cytoplasm)
   Genes: 992036.3.6.peg
   MetaNetX MNXR81823

5. Biotin sulfoxide reductase, EC 1.-.-.-
   d-biotin d-sulfoxide + proton + Nicotinamide adenine dinucleotide - reduced -> Biotin + Water + Nicotinamide adenine dinucleotide  (cytoplasm)
   Genes: AYS14_RS05415 or WP_000028324.1
   MetaNetX MNXR26767

6. Biotin sulfoxide reductase, EC 1.-.-.-
   d-biotin d-sulfoxide + proton + Nicotinamide adenine dinucleotide phosphate - reduced -> Biotin + Water + Nicotinamide adenine dinucleotide phosphate  (cytoplasm)
   Genes: AYS14_RS05415 or WP_000028324.1
   MetaNetX MNXR26768

7. biotin-carboxyl-carrier-protein:carbon-dioxide ligase (ADP-forming)
   Holocarboxylase (biotin covalent bound to Lys residue of apoC) + ATP + Bicarbonate -> ADP + Carboxybiotin-carboxyl-carrier protein + proton + hydrogenphosphate  (cytoplasm)
   Genes: unknown gene and AYS14_RS05600 and unknown gene and AYS14_RS05595

8. Malonyl-CoA methyltransferase BioC, EC 2.1.1.197
   S-Adenosyl-L-methionine + Malonyl-CoA -> S-Adenosyl-L-homocysteine + Malonyl-CoA methyl ester  (cytoplasm)
   Genes: 992036.3.1376_2.peg